Cardiolipin Biosynthesis CL(18:1(9Z)/18:2(9Z,12Z)/18:1(9Z)/20:4(5Z,8Z,11Z,14Z)) (SMP0070994, PW072010)

Organism: Mus musculus
Category: Metabolic

Summary
Cardiolipin (CL) is an important component of the inner mitochondrial membrane where it constitutes about 20% of the total lipid composition. It is essential for the optimal function of numerous enzymes that are involved in mitochondrial energy metabolism (Wikipedia). Cardiolipin biosynthesis occurs mainly in the mitochondria, but there also exists an alternative synthesis route for CDP-diacylglycerol that takes place in the endoplasmic reticulum. This second route may supplement this pathway. All membrane-localized enzymes are coloured dark green in the image. First, dihydroxyacetone phosphate (or glycerone phosphate) from glycolysis is used by the cytosolic enzyme glycerol-3-phosphate dehydrogenase [NAD(+)] to synthesize sn-glycerol 3-phosphate. Second, the mitochondrial outer membrane enzyme glycerol-3-phosphate acyltransferase esterifies an acyl-group to the sn-1 position of sn-glycerol 3-phosphate to form 1-acyl-sn-glycerol 3-phosphate (lysophosphatidic acid or LPA). Third, the enzyme 1-acyl-sn-glycerol-3-phosphate acyltransferase converts LPA into phosphatidic acid (PA or 1,2-diacyl-sn-glycerol 3-phosphate) by esterifying an acyl-group to the sn-2 position of the glycerol backbone. PA is then transferred to the inner mitochondrial membrane to continue cardiolipin synthesis. Fourth, magnesium-dependent phosphatidate cytidylyltransferase catalyzes the conversion of PA into CDP-diacylglycerol. Fifth, CDP-diacylglycerol--glycerol-3-phosphate 3-phosphatidyltransferase synthesizes phosphatidylglycerophosphate (PGP). Sixth, phosphatidylglycerophosphatase and protein-tyrosine phosphatase dephosphorylates PGP to form phosphatidylglycerol (PG). Last, cardiolipin synthase catalyzes the synthesis of cardiolipin by transferring a phosphatidyl group from a second CDP-diacylglycerol to PG. It requires a divalent metal cation cofactor.

Reactions and transport
1. NADH + Dihydroxyacetone phosphate + Hydrogen Ion => NAD + Glycerol 3-phosphate; catalyst: Glycerol-3-phosphate dehydrogenase [NAD(+)], cytoplasmic (Gpd1)
2. Oleoyl-CoA + Glycerol 3-phosphate => Coenzyme A + LPA(18:1(9Z)/0:0); catalyst: Glycerol-3-phosphate acyltransferase 1, mitochondrial (Gpam)
3. Linoleoyl-CoA + LPA(18:1(9Z)/0:0) => Coenzyme A + PA(18:1(9Z)/18:2(9Z,12Z)); catalyst: 1-acyl-sn-glycerol-3-phosphate acyltransferase epsilon (Agpat5)
4. Transport: PA(18:1(9Z)/18:2(9Z,12Z)) [Mitochondrial Outer Membrane] => PA(18:1(9Z)/18:2(9Z,12Z)) [Mitochondrial Inner Membrane]
5. Cytidine triphosphate + PA(18:1(9Z)/18:2(9Z,12Z)) => CDP-DG(18:1(9Z)/18:2(9Z,12Z)) + Pyrophosphate; catalyst: Phosphatidate cytidylyltransferase 2 (Cds2); EC 2.7.7.41
6. CDP-DG(18:1(9Z)/18:2(9Z,12Z)) + Glycerol 3-phosphate => Cytidine monophosphate + PGP(18:1(9Z)/18:2(9Z,12Z)); catalyst: CDP-diacylglycerol--glycerol-3-phosphate 3-phosphatidyltransferase, mitochondrial (Pgs1); EC 2.7.8.5
7. Water + PGP(18:1(9Z)/18:2(9Z,12Z)) => PG(18:1(9Z)/18:2(9Z,12Z)) + Phosphate; catalyst: Phosphatidylglycerophosphatase and protein-tyrosine phosphatase 1 (Ptpmt1)
8. PG(18:1(9Z)/18:2(9Z,12Z)) + CDP-DG(18:1(9Z)/20:4(5Z,8Z,11Z,14Z)) => CL(18:1(9Z)/18:2(9Z,12Z)/18:1(9Z)/20:4(5Z,8Z,11Z,14Z)) + Cytidine monophosphate; catalyst: Cardiolipin synthase (CMP-forming) (Crls1)

Linked pathways
Glycolysis via Dihydroxyacetone phosphate

Proteins
Glycerol-3-phosphate acyltransferase 1, mitochondrial (Gpam, Q61586); Phosphatidylglycerophosphatase and protein-tyrosine phosphatase 1 (Ptpmt1, Q66GT5); CDP-diacylglycerol--glycerol-3-phosphate 3-phosphatidyltransferase, mitochondrial (Pgs1, Q8BHF7); Phosphatidate cytidylyltransferase 2 (Cds2, Q99L43); 1-acyl-sn-glycerol-3-phosphate acyltransferase epsilon (Agpat5, Q9D1E8); Cardiolipin synthase (CMP-forming) (Crls1, Q80ZM8); Glycerol-3-phosphate dehydrogenase [NAD(+)], cytoplasmic (Gpd1, P13707)

Metabolites
CDP-DG(18:1(9Z)/18:2(9Z,12Z)); CDP-DG(18:1(9Z)/20:4(5Z,8Z,11Z,14Z)); CL(18:1(9Z)/18:2(9Z,12Z)/18:1(9Z)/20:4(5Z,8Z,11Z,14Z)); Coenzyme A; Cytidine monophosphate; Cytidine triphosphate; Dihydroxyacetone phosphate; Glycerol 3-phosphate; Hydrogen Ion; LPA(18:1(9Z)/0:0); Linoleoyl-CoA; NAD; NADH; Oleoyl-CoA; PA(18:1(9Z)/18:2(9Z,12Z)); PG(18:1(9Z)/18:2(9Z,12Z)); PGP(18:1(9Z)/18:2(9Z,12Z)); Phosphate; Pyrophosphate; Water